One subsystem of S2_minglc_871_04-11-2021 (andreas-wagner-uzh/community-assembly-2022), a genome-scale metabolic model of an organism or community that the file does not name: 5 reactions.
The model file names no subsystems; reactions are grouped by the subsystem or pathway that their identifiers have in BiGG, VMH, KEGG or MetaCyc, so a group may be only a fragment of its pathway.

- 3 H2O + GTP -> PPi + for + 25drapp in the cytosol. GTP 7,8-8,9-dihydrolase (pyrophosphate-forming), no gene assigned.
- H2O + 25drapp -> NH3 + 5apru in the cytosol. 2,5-Diamino-6-hydroxy-4-(5-phosphoribosylamino)-pyrimidine, no gene assigned.
- ru5p-D -> for + db4p in the cytosol. 3,4-Dihydroxy-2-butanone 4-phosphate synthase, no gene assigned.
- CTP + Riboflavin -> fmn + cdp in the cytosol. CTP:riboflavin 5'-phosphotransferase, no gene assigned.
- H2O + FAD -> AMP + fmn in the cytosol. FAD nucleotidohydrolase, no gene assigned.

Subsystem: Riboflavin metabolism